Path2Models BMID000000141910: Tropane, piperidine and pyridine alkaloid biosynthesis
Organism: Streptococcus mutans serotype c (strain NN2025)
2 reactions and 2 genes.
The model assigns no subsystems; reactions are grouped by the KEGG pathway of their KEGG reaction, so a group may be only a fragment of its pathway. Arrows are two-way because the pipeline did not curate directions.

reaction | equation | compartment | EC | gene rule | PMID
MNXR32168_i: L-Phenylalanine:2-oxoglutarate aminotransferase | 2-oxoglutarate + L-phenylalanine ⇌ keto-phenylpyruvate + L-glutamate | intracellular | 2.6.1.1, 2.6.1.24, 2.6.1.42, 2.6.1.5, 2.6.1.57, 2.6.1.58, 2.6.1.60, 2.6.1.7, 2.6.1.9 | SmuNN2025_0782 or MetaCyc_GH9C_801_MONOMER | -
MNXR8072_i: L-phenylalanine:pyruvate aminotransferase | pyruvate + L-phenylalanine ⇌ keto-phenylpyruvate + L-alanine zwitterion | intracellular | 2.6.1.58 | SmuNN2025_0782 | -